Cysteine and methionine metabolism in Beijerinckia indica subsp. indica (strain ATCC 9039 / DSM 1715 / NCIB 8712)
Subsystem of Path2Models BMID000000140532, a genome-scale metabolic model of Beijerinckia indica subsp. indica (strain ATCC 9039 / DSM 1715 / NCIB 8712). It holds 29 reactions and 21 genes.
The model assigns no subsystems; reactions are grouped by the KEGG pathway of their KEGG reaction, so a group may be only a fragment of its pathway. Arrows are two-way because the pipeline did not curate directions.

1. ATP:L-aspartate 4-phosphotransferase, EC 2.7.2.4
   ATP + L-aspartate(1-) <-> 4-phosphonato-L-aspartic acid(2-) + ADP  (intracellular)
   Genes: Bind_0891

2. L-Aspartate-4-semialdehyde:NADP+ oxidoreductase (phosphorylating), EC 1.2.1.11
   H(+) + 4-phosphonato-L-aspartic acid(2-) + NADPH <-> L-aspartate 4-semialdehyde + NADP(+) + phosphate  (intracellular)
   Genes: Bind_1186

3. L-Homoserine:NAD+ oxidoreductase, EC 1.1.1.3
   H(+) + NADH(2-) + L-aspartate 4-semialdehyde <-> L-homoserine zwitterion + NAD(+)  (intracellular)
   Genes: Bind_1387

4. L-homoserine:NADP+ oxidoreductase, EC 1.1.1.3
   H(+) + L-aspartate 4-semialdehyde + NADPH <-> L-homoserine zwitterion + NADP(+)  (intracellular)
   Genes: Bind_1387

5. Acetyl-CoA:L-homoserine O-acetyltransferase, EC 2.3.1.31
   CoA + O-acetyl-L-homoserine zwitterion <-> acetyl-CoA(4-) + L-homoserine zwitterion  (intracellular)
   Genes: Bind_0573 or Bind_1300

6. acetyl-CoA:L-serine O-acetyltransferase, EC 2.3.1.30
   CoA + O-acetyl-L-serine zwitterion <-> acetyl-CoA(4-) + L-serine  (intracellular)
   Genes: Bind_0211 or Bind_0926

7. 5-Methylthio-5-deoxy-D-ribose-1-phosphate ketol-isomerase, EC 5.3.1.23
   S-methyl-5-thio-alpha-D-ribose 1-phosphate(2-) <-> S-methyl-5-thio-D-ribulose 1-phosphate(2-)  (intracellular)
   Genes: Bind_0665

8. S-methyl-5'-thioadenosine:phosphate S-methyl-5-thio-alpha-D-ribosyl-transferase, EC 2.4.2.28
   adenine + S-methyl-5-thio-alpha-D-ribose 1-phosphate(2-) <-> 5'-S-methyl-5'-thioadenosine + phosphate  (intracellular)
   Genes: Bind_0158

9. L-cystathionine L-homocysteine-lyase (deaminating; pyruvate-forming), EC 4.4.1.8
   H2O + L-cystathionine dizwitterion <-> homocysteine zwitterion + NH4(+) + pyruvate  (intracellular)
   Genes: Bind_1604

10. O4-succinyl-L-homoserine:hydrogen sulfide S-(3-amino-3-carboxypropyl)transferase, EC 2.5.1.-, 2.5.1.48, 4.2.99.9
   O-succinyl-L-homoserinate(1-) + hydrogen sulfide <-> homocysteine zwitterion + succinate(2-)  (intracellular)
   Genes: Bind_1038

11. 5-Methyltetrahydrofolate:L-homocysteine S-methyltransferase, EC 2.1.1.13, 2.1.1.14
   L-methionine zwitterion + (6S)-5,6,7,8-tetrahydrofolate <-> homocysteine zwitterion + 5-methyltetrahydrofolate(2-)  (intracellular)
   Genes: Bind_1123

12. S-Adenosyl-L-homocysteine hydrolase, EC 3.3.1.1
   S-adenosyl-L-homocysteine + H2O <-> homocysteine zwitterion + adenosine  (intracellular)
   Genes: Bind_0589

13. O-acetyl-L-homoserine:hydrogen sulfide S-(3-amino-3-carboxypropyl)transferase, EC 2.5.1.49, 4.2.99.10, 4.2.99.8
   O-acetyl-L-homoserine zwitterion + hydrogen sulfide <-> homocysteine zwitterion + acetate  (intracellular)
   Genes: Bind_0812

14. O3-acetyl-L-serine:hydrogen-sulfide 2-amino-2-carboxyethyltransferase, EC 2.5.1.47, 2.5.1.49, 2.5.1.65, 4.2.99.8
   acetate + L-cysteine zwitterion <-> O-acetyl-L-serine zwitterion + hydrogen sulfide  (intracellular)
   Genes: Bind_0213 or Bind_1220

15. L-Cysteine hydrogen-sulfide-lyase (deaminating; pyruvate-forming), EC 4.1.99.1, 4.4.1.1, 4.4.1.8
   H2O + L-cysteine zwitterion <-> H(+) + NH4(+) + pyruvate + hydrogen sulfide  (intracellular)
   Genes: Bind_1604

16. L-Cystine L-Cysteine-lyase (deaminating), EC 4.4.1.1, 4.4.1.8
   H2O + L-cystine zwitterion <-> NH4(+) + pyruvate + 3-disulfanyl-L-alanine zwitterion  (intracellular)
   Genes: Bind_1604

17. L-Methionine:oxygen oxidoreductase (deaminating), EC 1.4.3.2
   H2O + dioxygen + L-methionine zwitterion <-> NH4(+) + hydrogen peroxide + 4-methylthio-2-oxobutanoate  (intracellular)
   Genes: Bind_3600

18. R07396, EC 2.6.1.2, 2.6.1.42, 2.6.1.5, 2.6.1.57, 2.6.1.6, 2.6.1.73
   4-methylthio-2-oxobutanoate + L-glutamate <-> 2-oxoglutarate + L-methionine zwitterion  (intracellular)
   Genes: Bind_3600

19. L-cysteate:2-oxoglutarate aminotransferase, EC 2.6.1.1
   2-oxoglutarate + L-cysteate(1-) <-> 3-sulfonatopyruvate(2-) + L-glutamate  (intracellular)
   Genes: Bind_0079

20. 3-sulfino-L-alanine:2-oxoglutarate aminotransferase, EC 2.6.1.-, 2.6.1.1
   2-oxoglutarate + 3-sulfino-L-alanine <-> 3-sulfinyl-pyruvate + L-glutamate  (intracellular)
   Genes: Bind_0079

21. L-Cysteine:2-oxoglutarate aminotransferase, EC 2.6.1.1, 2.6.1.3
   2-oxoglutarate + L-cysteine zwitterion <-> 3-mercaptopyruvate + L-glutamate  (intracellular)
   Genes: Bind_0079

22. 3-Mercaptopyruvate:cyanide sulfurtransferase, EC 2.8.1.2
   pyruvate + trioxidosulfanidosulfate(1-) <-> 3-mercaptopyruvate + HSO(3)(-)  (intracellular)
   Genes: Bind_1219

23. L-cysteine:2-oxoglutarate aminotransferase, EC 2.6.1.1
   2-oxoglutarate + L-cysteine zwitterion <-> 3-mercaptopyruvate + glutamate(1-)  (intracellular)
   Genes: Bind_0079

24. O-acetyl-L-homoserine acetate-lyase (L-homocysteine forming), EC 2.5.1.49
   H(+) + thioredoxin + trioxidosulfanidosulfate(1-) + O-acetyl-L-homoserine zwitterion <-> homocysteine zwitterion + thioredoxin disulfide + acetate + HSO(3)(-)  (intracellular)
   Genes: Bind_0812

25. S-Adenosyl-L-methionine:L-homocysteine S-methyltransferase, EC 2.1.1.-, 2.1.1.10
   H(+) + S-adenosyl-L-homocysteine + L-methionine zwitterion <-> homocysteine zwitterion + S-adenosyl-L-methionine  (intracellular)
   Genes: Bind_1123

26. ATP:L-methionine S-adenosyltransferase, EC 2.5.1.6
   H2O + ATP + L-methionine zwitterion <-> diphosphate(3-) + S-adenosyl-L-methionine + phosphate  (intracellular)
   Genes: Bind_1062

27. S-Adenosyl-L-methionine:DNA (cytosine-5-)-methyltransferase, EC 2.1.1.37
   H(+) + a DNA 5-methylcytosine + S-adenosyl-L-homocysteine <-> DNA-Cytosines + S-adenosyl-L-methionine  (intracellular)
   Genes: Bind_0766

28. Trimethylaminoacetate:L-homosysteine S-methyltransferase, EC 2.1.1.5
   homocysteine zwitterion + betaine <-> N,N-dimethylglycine zwitterion + L-methionine zwitterion  (intracellular)
   Genes: Bind_1123

29. 5-Methyltetrahydropteroyltri-L-glutamate:L-homocysteine S-methyltransferase, EC 2.1.1.14
   homocysteine zwitterion + 5-methyltetrahydropteroyltri-L-glutamate(4-) <-> tetrahydropteroyltri-L-glutamate(4-) + L-methionine zwitterion  (intracellular)
   Genes: Bind_1123